S3_minglc_871_04-11-2021 (andreas-wagner-uzh/community-assembly-2022): Pentose phosphate pathway
Organism: an organism or community that the file does not name
10 reactions.
The model file names no subsystems; reactions are grouped by the subsystem or pathway that their identifiers have in BiGG, VMH, KEGG or MetaCyc, so a group may be only a fragment of its pathway.

1. D-gluconate:NADP+ oxidoreductase (R01739)
   NADP + glcn <=> NADPH + H+ + 2dhguln  (cytosol)

2. 2-Deoxy-D-ribose-5-phosphate acetaldehyde-lyase (R01066)
   deoxyribose-5-phosphate <=> Acetaldehyde + Glyceraldehyde3-phosphate  (cytosol)

3. Sedoheptulose-7-phosphate:D-glyceraldehyde-3-phosphate (R01641)
   Glyceraldehyde3-phosphate + s7p => ribose-5-phosphate + D-Xylulose5-phosphate  (cytosol)

4. D-Ribose 1,5-phosphomutase (R01057)
   ribose-5-phosphate => Ribose 1-phosphate  (cytosol)

5. D-Xylulose 5-phosphate D-glyceraldehyde-3-phosphate-lyase (R01621)
   Phosphate + D-Xylulose5-phosphate => H2O + Glyceraldehyde3-phosphate + actp  (cytosol)

6. 2-dehydro-3-deoxy-D-gluconate-6-phosphate (R05605)
   2ddg6p <=> Pyruvate + Glyceraldehyde3-phosphate  (cytosol)

7. Sedoheptulose-7-phosphate:D-glyceraldehyde-3-phosphate (R08575)
   Glyceraldehyde3-phosphate + s7p <=> D-fructose-6-phosphate + D-Erythrose4-phosphate  (cytosol)

8. D-Fructose 6-phosphate:D-glyceraldehyde-3-phosphate glycolaldehyde transferase (R01830)
   Glyceraldehyde3-phosphate + 6-O-phosphonato-beta-D-fructofuranose <=> D-Xylulose5-phosphate + D-Erythrose4-phosphate  (cytosol)

9. D-Gluconate:(acceptor) 2-oxidoreductase (R01741)
   FAD + glcn => fadh2 + 2dhguln  (cytosol)

10. beta-D-Glucose:NAD+ 1-oxoreductase (R01520)
   NAD + beta-D-Glucose <=> NADH + H+ + Gluconolactone  (cytosol)